FATTY ACID METABOLISM in an organism or community that the file does not name (part 2 of 8)
Subsystem of reduced_model_S23 (LewisLabUCSD/iCHO3K), a genome-scale metabolic model of an organism or community that the file does not name. It holds 1427 reactions and 129 genes.

189. acetyl-CoA C-acyltransferase (n-7,C16:1)
   CoA + (7Z)-3-oxohexadecenoyl-CoA(4-) -> acetyl-coa + (5Z)-tetradecenoyl-CoA(4-)  (mitochondrion)
   Genes: Acaa2 or Hadhb

190. acetyl-CoA C-acyltransferase (n-c18:1(n-7))
   CoA + 3-oxo-(9Z)-octadecenoyl-CoA -> acetyl-coa + hexadec-2-enoyl-CoA  (mitochondrion)
   Genes: Acaa2 or Hadhb or Scp2

191. acyl-coenzyme A thioesterase (n-C18:1CoA)
   h2o + cis-vaccenoyl CoA -> CoA + H+ + trans-vaccenate  (mitochondrion)
   Genes: Acot7 or Acot11 or Acot13 or Them4 or Them5

192. Beta oxidation fatty acid
   h2o + CoA + NAD+ + FAD + cis-vaccenoyl CoA -> acetyl-coa + H+ + NADH + FADH2 + 9e-hexadecenoyl coenzyme a  (mitochondrion)
   Genes: (Acadl or Acadvl) and Hadha and Hadhb

193. Beta oxidation fatty acid
   h2o + CoA + NAD+ + FAD + 9e-hexadecenoyl coenzyme a -> acetyl-coa + H+ + NADH + FADH2 + cis-7-tetradecenoyl-CoA  (mitochondrion)
   Genes: (Acadvl or Acadl) and Hadha and Hadhb

194. Fatty Acid Beta Oxidation (C18:1->C16:1), Mitochondrial
   h2o + CoA + NAD+ + FAD + cis-vaccenoyl CoA -> acetyl-coa + H+ + NADH + FADH2 + hexadec-2-enoyl-CoA  (mitochondrion)
   Genes: (Acadl or Acadvl) and Hadha and Hadhb

195. carnitine transferase
   CoA + Docosa-4,7,10,13,16-pentaenoyl carnitine -> l-carnitine + docosa-4,7,10,13,16-pentaenoyl coenzyme a  (mitochondrion)
   Genes: Cpt2

196. acyl-CoA dehydrogenase (n-3,C22:5)
   FAD + docosa-4,7,10,13,16-pentaenoyl coenzyme a -> FADH2 + (2Z,4Z,7Z,10Z,13Z,16Z)-docosahexaenoyl-CoA  (mitochondrion)
   Genes: Acadvl

197. Beta oxidation of long chain fatty acid
   h2o + CoA + NAD+ + NADPH + FAD + docosa-4,7,10,13,16-pentaenoyl coenzyme a -> acetyl-coa + NADH + NADP+ + FADH2 + c20:4-coa  (mitochondrion)
   Genes: Acadvl and Hadha and Hadhb and Decr1 and (Eci1 or LOC100773350 or Eci2)

198. Beta Oxidation of Fatty Acid
   2 h2o + 2 CoA + 2 NAD+ + docosa-4,7,10,13,16-pentaenoyl coenzyme a -> 2 acetyl-coa + 2 H+ + 2 NADH + gamma-linolenoyl-coa  (mitochondrion)
   Genes: Acadm or Acads

199. Beta Oxidation of Long Chain Fatty Acid
   h2o + CoA + NAD+ + o2 + docosa-4,7,10,13,16-pentaenoyl coenzyme a -> acetyl-coa + H+ + NADH + hydrogen peroxide + timnodonyl coenzyme a  (mitochondrion)
   Genes: Acads or Acadm

200. acyl-CoA dehydrogenase (n-3,C20:5)
   FAD + timnodonyl coenzyme a -> FADH2 + (2Z,5Z,8Z,11Z,14Z,17Z)-eicosahexaenoyl-CoA  (mitochondrion)
   Genes: Acadvl

201. 3-hydroxyacyl-CoA dehydratase (n-3,C20:5)
   h2o + (2Z,5Z,8Z,11Z,14Z,17Z)-eicosahexaenoyl-CoA <-> (S)-3-hyroxy-(5Z,8Z,11Z,14Z,17Z)-eicosapentaenoyl-CoA  (mitochondrion)
   Genes: Hadha

202. 3-hydroxyacyl-CoA dehydrogenase (n-3,C20:5)
   NAD+ + (S)-3-hyroxy-(5Z,8Z,11Z,14Z,17Z)-eicosapentaenoyl-CoA -> H+ + NADH + 3-oxo-(5Z,8Z,11Z,14Z,17Z)-eicosapentaenoyl-CoA  (mitochondrion)
   Genes: Hadha

203. acetyl-CoA C-acyltransferase (n-3,C20:5)
   CoA + 3-oxo-(5Z,8Z,11Z,14Z,17Z)-eicosapentaenoyl-CoA -> acetyl-coa + (3z,6z,9z,12z,15z)-octadecapentaenoyl-coa (c18:5 fatty acyl-coa, derived from c20:5)  (mitochondrion)
   Genes: Acaa2 or Hadhb

204. Dodecenoyl-CoA isomerase (n-3,C18:5)
   (2Z,6Z,9Z,12Z,15Z)-octadecapentenoyl-CoA <-> (3z,6z,9z,12z,15z)-octadecapentaenoyl-coa (c18:5 fatty acyl-coa, derived from c20:5)  (mitochondrion)
   Genes: Eci2 or Eci1

205. Beta Oxidation of Fatty Acid
   h2o + CoA + NAD+ + timnodonyl coenzyme a -> acetyl-coa + H+ + NADH + stearidonyl coenzyme a  (mitochondrion)
   Genes: Acadm or Acads

206. acyl-CoA dehydrogenase (n-3,C18:4)
   FAD + stearidonyl coenzyme a -> FADH2 + (2Z,6Z,9Z,12Z,15Z)-octadecapentenoyl-CoA  (mitochondrion)
   Genes: Acadl or Acadvl or Acad9

207. Fatty Acid Beta Oxidation (C18:4->C16:4), Mitochondrial
   h2o + CoA + NAD+ + FAD + stearidonyl coenzyme a -> acetyl-coa + H+ + NADH + FADH2 + (4Z,7Z,10Z,13Z)-hexadecatetraenoyl-CoA  (mitochondrion)
   Genes: (Acadl or Acadvl) and Hadha and Hadhb

208. Beta Oxidation of Fatty Acid
   5 h2o + 5 CoA + 5 NAD+ + FAD + stearidonyl coenzyme a -> 5 acetyl-coa + 5 H+ + 5 NADH + FADH2 + octanoyl-coa (n-c8:0coa)  (mitochondrion)
   Genes: Acadm or Acads

209. Enoyl Coenzyme A Hydratase
   8 h2o + 8 CoA + 8 NAD+ + 4 FAD + stearidonyl coenzyme a -> 9 acetyl-coa + 8 H+ + 8 NADH + 4 FADH2  (mitochondrion)
   Genes: Hsd17b10 or Acadvl or Acadl or Acadm or Echs1 or Hadhb or Acaa2 or Acad9

210. Enoyl Coenzyme A Hydratase
   9 h2o + 9 CoA + 9 NAD+ + 4 FAD + timnodonyl coenzyme a -> 10 acetyl-coa + 9 H+ + 9 NADH + 4 FADH2  (mitochondrion)
   Genes: Hsd17b10 or Acadvl or Acadl or Acadm or Echs1 or Hadhb or Acaa2 or Acad9

211. Fatty Acid Beta Oxidation (C22:5->C22:6), Mitochondrial
   FAD + docosa-4,7,10,13,16-pentaenoyl coenzyme a -> FADH2 + 2,4,7,10,13,16-docosahexenoyl coenzyme a  (mitochondrion)
   Genes: Acadvl

212. Fatty Acid Beta Oxidation (C22:6->C22:5), Mitochondrial
   H+ + NADPH + 2,4,7,10,13,16-docosahexenoyl coenzyme a -> NADP+ + 3,7,10,13,16-docosapentenoyl coenzyme a  (mitochondrion)
   Genes: Decr1

213. Isomerization (C22:5), Mitochondrial
   3,7,10,13,16-docosapentenoyl coenzyme a -> 2,7,10,13,16-docosapentenoyl coenzyme a  (mitochondrion)
   Genes: Eci1

214. Fatty Acid Beta Oxidation (C22:5->C20:4), Mitochondrial
   h2o + CoA + NAD+ + 2,7,10,13,16-docosapentenoyl coenzyme a -> acetyl-coa + H+ + NADH + 5,8,11,14-eicosatetraenoyl coenzyme a  (mitochondrion)
   Genes: Hadha and Hadhb

215. Fatty Acid Beta Oxidation (C20:4->C18:4), Mitochondrial
   h2o + CoA + NAD+ + FAD + 5,8,11,14-eicosatetraenoyl coenzyme a -> acetyl-coa + H+ + NADH + FADH2 + (3Z,6Z,9Z,12Z)-octadecatetraenoyl-CoA  (mitochondrion)
   Genes: (Acadvl or Acadl) and Hadha and Hadhb

216. Enoyl Coenzyme A Hydratase
   10 h2o + 10 CoA + 10 NAD+ + 5 FAD + docosa-4,7,10,13,16-pentaenoyl coenzyme a -> 11 acetyl-coa + 10 H+ + 10 NADH + 5 FADH2  (mitochondrion)
   Genes: Hsd17b10 or Acadvl or Acadl or Acadm or Echs1 or Hadhb or Acaa2 or Acad9

217. carnitine O-palmitoyltransferase
   docosa-4,7,10,13,16-pentaenoyl coenzyme a + l-carnitine <-> CoA + Docosa-4,7,10,13,16-pentaenoyl carnitine  (cytosol)
   Genes: Cpt1c or Cpt1b or Cpt1a

218. acyl-CoA thioesterase (C22:4)
   h2o + adrenyl coenzyme a -> H+ + CoA + adrenic acid  (cytosol)
   Genes: Acot7 or Acot11 or Acot13 or LOC100773433

219. fatty-acid--CoA ligase
   atp c10h12n5o13p3 + CoA + adrenic acid -> amp c10h12n5o7p + diphosphate + adrenyl coenzyme a  (cytosol)
   Genes: Acsl1 or Acsl3 or Slc27a2 or Slc27a2 or Acsl4 or Acsl6 or LOC100772169 or Acsbg2 or Acsl5 or LOC100773414

220. Very-Long-Chain 3-Oxoacyl Coenzyme A Synthase
   H+ + adrenyl coenzyme a + malonyl coa c24h33n7o19p3s -> co2 + CoA + 3-oxo-tetracosa-9,12,15,18-all-cis-tetraenoyl-coa  (cytosol)
   Genes: Elovl5 or Elovl1 or Elovl4 or Elovl3 or Elovl7 or LOC100763438 or Elovl2

221. RE3154
   H+ + NADPH + 3-oxo-tetracosa-9,12,15,18-all-cis-tetraenoyl-coa <-> NADP+ + 3(s)-hydroxy-tetracosa-12,15,18,21-all-cis-tetraenoyl-coa  (cytosol)

222. RE3175
   H+ + NADPH + 3-oxo-tetracosa-12,15,18,21-all-cis-tetraenoyl-coa <-> NADP+ + 3(s)-hydroxy-tetracosa-12,15,18,21-all-cis-tetraenoyl-coa  (cytosol)

223. RE3176
   3(s)-hydroxy-tetracosa-12,15,18,21-all-cis-tetraenoyl-coa <-> h2o + trans,cis,cis,cis,cis-2,12,15,18,21-tetracosapentaenoyl-coa  (cytosol)

224. RE3173
   H+ + NADPH + trans,cis,cis,cis,cis-2,12,15,18,21-tetracosapentaenoyl-coa <-> NADP+ + all-cis-12,15,18,21-tetracosatetraenoyl-coa  (cytosol)

225. Long-Chain-Fatty-Acid Coenzyme A Ligase
   atp c10h12n5o13p3 + CoA + 12z,15z,18z,21z-tetracosatetraenoic acid <-> amp c10h12n5o7p + diphosphate + all-cis-12,15,18,21-tetracosatetraenoyl-coa  (cytosol)
   Genes: Acsl4 or Acsbg1 or Acsl3 or Acsbg2 or Slc27a2 or Acsl1 or Acsl6 or Acsl5

226. Palmitoyl Coenzyme A Hydrolase
   h2o + all-cis-12,15,18,21-tetracosatetraenoyl-coa -> H+ + CoA + 12z,15z,18z,21z-tetracosatetraenoic acid  (cytosol)
   Genes: LOC100753222 or LOC100753824 or Acot7 or Baat or LOC100756541 or Them5 or Them4 or LOC100772859 or LOC100773433 or LOC118238884

227. Carnitine O-Palmitoyltransferase
   l-carnitine + all-cis-12,15,18,21-tetracosatetraenoyl-coa <-> CoA + 12z,15z,18z,21z-tetracosatetraenoylcarnitine  (cytosol)
   Genes: Cpt1a or Cpt1c or Cpt1b

228. fatty acid biosynthesis (n-C10:0ACP)
   3 H+ + 2 NADPH + octanoyl-acp + malonyl coa c24h33n7o19p3s -> h2o + co2 + 2 NADP+ + CoA + decanoyl-acp  (cytosol)
   Genes: Fasn

229. 3-oxoacyl-[acyl-carrier-protein] synthase (n-C12:0), EC 2.3.1.86
   H+ + malonyl-[acyl-carrier protein] + decanoyl-acp -> co2 + acyl carrier protein + 3-oxododecanoyl-[acyl-carrier protein]  (cytosol)
   Genes: Fasn

230. 3-oxoacyl-[acyl-carrier-protein] reductase (n-C12:0), EC 1.1.1.100, 2.3.1.-, 2.3.1.85
   H+ + NADPH + 3-oxododecanoyl-[acyl-carrier protein] -> NADP+ + (r)-3-hydroxydodecanoyl-[acyl-carrier protein]  (cytosol)
   Genes: Fasn

231. (3R)-3-Hydroxybutanoyl-[Acyl-Carrier-Protein] Hydro-Lyase Fatty Acid Biosynthesis, EC 2.3.1.-, 2.3.1.85, 2.3.1.86
   (r)-3-hydroxydodecanoyl-[acyl-carrier protein] -> h2o + trans-dodec-2-enoyl-[acyl-carrier protein]  (cytosol)
   Genes: Fasn

232. enoyl-[acyl-carrier-protein] reductase (NADPH) (n-C12:0), EC 2.3.1.86
   H+ + NADPH + trans-dodec-2-enoyl-[acyl-carrier protein] -> NADP+ + dodecanoyl-acp (n-c12:0acp)  (cytosol)
   Genes: Fasn

233. 3-oxoacyl-[acyl-carrier-protein] synthase (n-C14:0), EC 2.3.1.86
   H+ + malonyl-[acyl-carrier protein] + dodecanoyl-acp (n-c12:0acp) -> co2 + acyl carrier protein + 3-oxotetradecanoyl-[acyl-carrier protein]  (cytosol)
   Genes: Fasn

234. 3-oxoacyl-[acyl-carrier-protein] reductase (n-C14:0), EC 1.1.1.100, 2.3.1.-, 2.3.1.85
   H+ + NADPH + 3-oxotetradecanoyl-[acyl-carrier protein] -> NADP+ + (r)-3-hydroxytetradecanoyl-[acyl-carrier protein]  (cytosol)
   Genes: Fasn

235. 3-hydroxyacyl-[acyl-carrier-protein] dehydratase (n-C14:0), EC 2.3.1.-, 2.3.1.85, 2.3.1.86
   (r)-3-hydroxytetradecanoyl-[acyl-carrier protein] -> h2o + trans-tetradec-2-enoyl-[acyl-carrier protein]  (cytosol)
   Genes: Fasn

236. enoyl-[acyl-carrier-protein] reductase (NADPH) (n-C14:0), EC 2.3.1.86
   H+ + NADPH + trans-tetradec-2-enoyl-[acyl-carrier protein] -> NADP+ + myristoyl-acp (n-c14:0acp)  (cytosol)
   Genes: Fasn

237. 3-oxoacyl-[acyl-carrier-protein] synthase (n-C16:0), EC 2.3.1.86
   H+ + malonyl-[acyl-carrier protein] + myristoyl-acp (n-c14:0acp) -> co2 + acyl carrier protein + 3-oxohexadecanoyl-[acyl-carrier protein]  (cytosol)
   Genes: Fasn

238. 3-oxoacyl-[acyl-carrier-protein] reductase (n-C16:0), EC 1.1.1.100, 2.3.1.-, 2.3.1.85
   H+ + NADPH + 3-oxohexadecanoyl-[acyl-carrier protein] -> NADP+ + r-3-hydroxypalmitoyl-[acyl-carrier protein]  (cytosol)
   Genes: Fasn

239. 3-hydroxyacyl-[acyl-carrier-protein] dehydratase (n-C16:0), EC 2.3.1.-, 2.3.1.85, 2.3.1.86
   r-3-hydroxypalmitoyl-[acyl-carrier protein] -> h2o + trans-hexadec-2-enoyl-[acyl-carrier protein]  (cytosol)
   Genes: Fasn

240. enoyl-[acyl-carrier-protein] reductase (NADPH) (n-C16:0), EC 1.3.1.10
   H+ + NADPH + trans-hexadec-2-enoyl-[acyl-carrier protein] -> NADP+ + palmitoyl-acp (n-c16:0acp)  (cytosol)
   Genes: Fasn

241. 3-oxoacyl-[acyl-carrier-protein] synthase (n-C18:0), EC 2.3.1.41
   H+ + malonyl-[acyl-carrier protein] + palmitoyl-acp (n-c16:0acp) -> co2 + acyl carrier protein + 3-oxooctadecanoyl-[acyl-carrier protein]  (cytosol)
   Genes: Fasn

242. 3-oxoacyl-[acyl-carrier-protein] reductase (n-C18:0), EC 1.1.1.100
   H+ + NADPH + 3-oxooctadecanoyl-[acyl-carrier protein] -> NADP+ + (r)-3-hydroxyoctadecanoyl-[acyl-carrier protein]  (cytosol)
   Genes: Fasn

243. 3-hydroxyacyl-[acyl-carrier-protein] dehydratase (n-C18:0), EC 2.3.1.-, 4.2.1.-, 4.2.1.61
   (r)-3-hydroxyoctadecanoyl-[acyl-carrier protein] -> h2o + trans-octadec-2-enoyl-[acyl-carrier protein]  (cytosol)
   Genes: Fasn

244. enoyl-[acyl-carrier-protein] reductase (NADPH) (n-C18:0), EC 1.3.1.10
   H+ + NADPH + trans-octadec-2-enoyl-[acyl-carrier protein] -> NADP+ + octadecanoyl-acp (n-c18:0acp)  (cytosol)
   Genes: Fasn

245. fatty-acyl-ACP hydrolase, EC 3.1.2.14
   h2o + octadecanoyl-acp (n-c18:0acp) -> H+ + octadecanoate (n-c18:0) + acyl carrier protein  (cytosol)
   Genes: Fasn

246. Acetyl-CoA ACP transacylase, EC 2.3.1.-, 2.3.1.179, 2.3.1.180
   acetyl-coa + acyl carrier protein <-> CoA + acetyl-acp  (cytosol)
   Genes: Fasn

247. Acyl-[acyl-carrier-protein]:malonyl-[acyl-carrier-protein] C-acyltransferase (decarboxylating)
   H+ + malonyl-[acyl-carrier protein] + acetyl-acp -> co2 + acyl carrier protein + acetoacetyl-acp  (cytosol)
   Genes: Fasn

248. Fatty-Acid Synthase
   propanoyl-coa + acyl carrier protein -> CoA + propanoyl-acp  (cytosol)
   Genes: Fasn

249. Fatty-Acid Synthase
   H+ + malonyl-[acyl-carrier protein] + propanoyl-acp -> co2 + acyl carrier protein + 3-oxopentanoyl-acp  (cytosol)
   Genes: Fasn

250. Malonyl-CoA-ACP transacylase, EC 2.3.1.-, 2.3.1.0, 2.3.1.39
   acyl carrier protein + malonyl coa c24h33n7o19p3s <-> CoA + malonyl-[acyl-carrier protein]  (cytosol)
   Genes: Fasn

251. 3-oxoacyl-[acyl-carrier-protein] synthase (n-C10:0), EC 2.3.1.86
   H+ + malonyl-[acyl-carrier protein] + octanoyl-acp -> co2 + acyl carrier protein + 3-oxodecanoyl-[acyl-carrier protein]  (cytosol)
   Genes: Fasn

252. 3-oxoacyl-[acyl-carrier-protein] reductase (n-C10:0), EC 1.1.1.100, 2.3.1.-, 2.3.1.85
   H+ + NADPH + 3-oxodecanoyl-[acyl-carrier protein] -> NADP+ + (r)-3-hydroxydecanoyl-[acyl-carrier protein]  (cytosol)
   Genes: Fasn

253. 3-hydroxyacyl-[acyl-carrier-protein] dehydratase (n-C10:0), EC 2.3.1.-, 2.3.1.85, 2.3.1.86
   (r)-3-hydroxydecanoyl-[acyl-carrier protein] -> h2o + trans-dec-2-enoyl-[acyl-carrier protein]  (cytosol)
   Genes: Fasn

254. enoyl-[acyl-carrier-protein] reductase (NADPH) (n-C10:0), EC 2.3.1.86
   H+ + NADPH + trans-dec-2-enoyl-[acyl-carrier protein] -> NADP+ + decanoyl-acp  (cytosol)
   Genes: Fasn

255. fatty-acid biosynthesis (n-C12:0ACP)
   3 H+ + 2 NADPH + decanoyl-acp + malonyl coa c24h33n7o19p3s -> h2o + co2 + 2 NADP+ + CoA + dodecanoyl-acp (n-c12:0acp)  (cytosol)
   Genes: Fasn

256. fatty-acyl-ACP hydrolase
   h2o + dodecanoyl-acp (n-c12:0acp) -> H+ + dodecanoate (n-c12:0) + acyl carrier protein  (cytosol)
   Genes: Fasn or Olah

257. fatty-acid--CoA ligase (n-C12:0)
   atp c10h12n5o13p3 + CoA + dodecanoate (n-c12:0) -> amp c10h12n5o7p + diphosphate + dodecanoyl-coa (n-c12:0coa)  (cytosol)
   Genes: Acsl1 or Acsl3

258. Production of Dodecanoylcarnitine
   l-carnitine + dodecanoyl-coa (n-c12:0coa) <-> CoA + Lauroylcarnitine  (cytosol)
   Genes: Cpt1a or Cpt1b or Cpt1c

259. Carnitine O-Palmitoyltransferase
   CoA + Lauroylcarnitine <-> l-carnitine + dodecanoyl-coa (n-c12:0coa)  (cytosol)
   Genes: Cpt1a or Cpt1c or Cpt1b

260. carnitine transferase
   arachidyl coenzyme a + l-carnitine <-> CoA + arachidyl carnitine  (cytosol)
   Genes: Cpt1c or Cpt1b or Cpt1a

261. transport into the mitochondria (carnitine)
   arachidyl carnitine [cytosol] -> arachidyl carnitine [mitochondrion]
   Genes: Slc25a20

262. carnitine transferase
   CoA + arachidyl carnitine -> l-carnitine + arachidyl coenzyme a  (mitochondrion)
   Genes: Cpt2

263. Beta oxidation of long chain fatty acid
   h2o + CoA + NAD+ + FAD + arachidyl coenzyme a -> acetyl-coa + H+ + NADH + FADH2 + stearoyl-coa (n-c18:0coa)  (mitochondrion)
   Genes: Acadm or Acadl or (Acadvl and Hadha and Hadhb and Decr1 and Eci1) or LOC100773350 or Eci2

264. Beta oxidation of long chain fatty acid
   h2o + CoA + NAD+ + FAD + stearoyl-coa (n-c18:0coa) -> acetyl-coa + H+ + NADH + FADH2 + palmitoyl-coa (n-c16:0coa)  (mitochondrion)
   Genes: Acadl and (Echs1 or Hadh or Hadha) and (Acaa2 or Hadhb)

265. Fatty Acid Beta Oxidation (C18->C18Oh), Mitochondrial
   h2o + FAD + stearoyl-coa (n-c18:0coa) -> FADH2 + 3-hydroxyoctadecanoyl-coa(4-)  (mitochondrion)
   Genes: (Acadl or Acadvl) and Hadha

266. 3-hydroxyacyl-CoA dehydratase (n-C18:0)
   h2o + trans-octadec-2-enoyl-coa <-> 3-hydroxyoctadecanoyl-coa(4-)  (mitochondrion)
   Genes: Hadha

267. 3-hydroxyacyl-CoA dehydrogenase (n-C18:0)
   NAD+ + 3-hydroxyoctadecanoyl-coa(4-) -> H+ + NADH + 3-oxooctadecanoyl-coa(4-)  (mitochondrion)
   Genes: Hadha or Hadh

268. acetyl-CoA C-acyltransferase (n-C18:0)
   CoA + 3-oxooctadecanoyl-coa(4-) -> acetyl-coa + palmitoyl-coa (n-c16:0coa)  (mitochondrion)
   Genes: Acaa2 or Hadhb

269. Transport of (S)-3-Hydroxyoctadecanoyl Coenzyme A from Mitochondria into the Cytosol
   3-hydroxyoctadecanoyl-coa(4-) [mitochondrion] <-> 3-hydroxyoctadecanoyl-coa(4-) [cytosol]
   Genes: Dbi

270. Very-Long-Chain (3R)-3-Hydroxyacyl Coenzyme A Dehydratase
   3-hydroxyoctadecanoyl-coa(4-) -> h2o + trans-octadec-2-enoyl-coa  (cytosol)
   Genes: Hacd3 or Higd2a or Hacd1 or Hacd4 or Hacd2

271. acyl-CoA thioesterase (C18:12)
   h2o + trans-octadec-2-enoyl-coa -> H+ + CoA + elaidic acid  (cytosol)
   Genes: Acot7 or Acot11 or Acot13 or Acot12 or Them4

272. fatty-acid--CoA ligase
   atp c10h12n5o13p3 + CoA + elaidic acid -> amp c10h12n5o7p + diphosphate + trans-octadec-2-enoyl-coa  (cytosol)
   Genes: Acsl1 or Acsl3 or Acsbg1 or Acsl4 or Acsl6 or LOC100772169 or Acsbg2 or Acsl5 or LOC100773414 or Slc27a3

273. carnitine O-palmitoyltransferase
   l-carnitine + trans-octadec-2-enoyl-coa <-> CoA + elaidic carnitine  (cytosol)
   Genes: Cpt1c or Cpt1b or Cpt1a

274. transport into the mitochondria (carnitine)
   elaidic carnitine [cytosol] -> elaidic carnitine [mitochondrion]
   Genes: Slc25a20

275. carnitine fatty-acyl transferase (elaidic carnitine)
   CoA + elaidic carnitine -> l-carnitine + trans-octadec-2-enoyl-coa  (mitochondrion)
   Genes: Cpt2

276. Beta oxidation fatty acid
   h2o + CoA + NAD+ + FAD + trans-octadec-2-enoyl-coa -> acetyl-coa + H+ + NADH + FADH2 + 7e-hexadecenoyl coenzyme a  (mitochondrion)
   Genes: (Acadl or Acadvl) and Hadha and Hadhb

277. Beta oxidation fatty acid
   h2o + CoA + NAD+ + FAD + 7e-hexadecenoyl coenzyme a -> acetyl-coa + H+ + NADH + FADH2 + (5E)-tetradecenoyl-CoA  (mitochondrion)
   Genes: (Acadvl or Acadl) and Hadha and Hadhb

278. Beta oxidation fatty acid
   h2o + CoA + NAD+ + FAD + (5E)-tetradecenoyl-CoA -> acetyl-coa + H+ + NADH + FADH2 + (3e)c12:1 fatty acyl-coa, derived from c18:1  (mitochondrion)
   Genes: Acadl and Hadha and Hadhb

279. Beta oxidation fatty acid
   h2o + CoA + NAD+ + (3e)c12:1 fatty acyl-coa, derived from c18:1 -> acetyl-coa + H+ + NADH + decanoyl-coa (n-c10:0coa)  (mitochondrion)
   Genes: (Eci1 or LOC100773350 or Eci2) and Hadha and Hadhb

280. Carnitine O-Palmitoyltransferase
   l-carnitine + 9e-octadecenoic acid <-> CoA + elaidic carnitine  (cytosol)
   Genes: Cpt1a or Cpt1c or Cpt1b

281. Long-Chain-Fatty-Acid Coenzyme A Ligase
   atp c10h12n5o13p3 + CoA + elaidic acid <-> amp c10h12n5o7p + diphosphate + 9e-octadecenoic acid  (cytosol)
   Genes: Acsl4 or Acsbg1 or Acsl3 or Acsbg2 or Slc27a2 or Acsl1 or Acsl6 or Acsl5

282. Palmitoyl Coenzyme A Hydrolase
   h2o + 9e-octadecenoic acid -> H+ + CoA + elaidic acid  (cytosol)
   Genes: LOC100753222 or LOC100753824 or Acot7 or Baat or LOC100756541 or Them5 or Them4 or LOC100772859 or LOC100773433 or LOC118238884

283. acyl-CoA dehydrogenase (n-C18:0)
   FAD + stearoyl-coa (n-c18:0coa) -> FADH2 + trans-octadec-2-enoyl-coa  (mitochondrion)
   Genes: Acadm or Acadl or Acadvl or Acad9

284. mitochondrial acyl-CoA thioesterase (C18:0), EC 3.1.2.2
   h2o + stearoyl-coa (n-c18:0coa) -> CoA + H+ + octadecanoate (n-c18:0)  (mitochondrion)
   Genes: Acot7 or Acot12 or Acot9 or Acot13

285. acyl-CoA dehydrogenase (n-C20:0)
   FAD + arachidyl coenzyme a -> FADH2 + trans-2-icosenoyl-CoA(4-)  (mitochondrion)
   Genes: Acadm or Acadl or Acadvl or Acad9

286. 3-hydroxyacyl-CoA dehydratase (n-C20:0)
   h2o + trans-2-icosenoyl-CoA(4-) <-> 3-hydroxyeicosanoyl-coa (4-)  (mitochondrion)
   Genes: Hadha

287. 3-hydroxyacyl-CoA dehydrogenase (n-C20:0)
   NAD+ + 3-hydroxyeicosanoyl-coa (4-) -> H+ + NADH + 3-oxoicosanoyl-coa(4-)  (mitochondrion)
   Genes: Hadha or Hadh

288. acetyl-CoA C-acyltransferase (n-C20:0)
   CoA + 3-oxoicosanoyl-coa(4-) -> acetyl-coa + stearoyl-coa (n-c18:0coa)  (mitochondrion)
   Genes: Acaa2 or Hadhb

289. RE0577
   h2o + arachidyl coenzyme a <-> CoA + H+ + arachidate  (mitochondrion)
   Genes: LOC100772859 or Acot7

290. production of Palmitoylcarnitine, EC 2.3.1.21
   l-carnitine + palmitoyl-coa (n-c16:0coa) <-> CoA + L-Palmitoylcarnitine  (cytosol)
   Genes: Cpt1c or Cpt1b or Cpt1a

291. C160 transport into the mitochondria
   L-Palmitoylcarnitine [cytosol] -> L-Palmitoylcarnitine [mitochondrion]
   Genes: Slc25a20

292. Palmitoyl-CoA:L-carnitine O-palmitoyltransferase Fatty acid metabolism EC:2.3.1.21
   l-carnitine + hexadec-2-enoyl-CoA <-> CoA + Hexadecenoyl carnitine  (cytosol)
   Genes: Cpt1c or Cpt1b or Cpt1a

293. C161 transport into the mitochondria
   Hexadecenoyl carnitine [cytosol] -> Hexadecenoyl carnitine [mitochondrion]
   Genes: Slc25a20

294. transport of Hexadecenoyl-CoA into mitochondrial matrix
   CoA + Hexadecenoyl carnitine -> l-carnitine + hexadec-2-enoyl-CoA  (mitochondrion)
   Genes: Cpt2

295. carnitine O-palmitoyltransferase
   l-carnitine + trans-hexadec-2-enoyl-coa <-> CoA + trans-hexadec-2-enoyl carnitine  (cytosol)
   Genes: Cpt1c or Cpt1b or Cpt1a

296. C161 transport into the mitochondria
   trans-hexadec-2-enoyl carnitine [cytosol] -> trans-hexadec-2-enoyl carnitine [mitochondrion]
   Genes: Slc25a20

297. C161 transport into the mitochondria
   CoA + trans-hexadec-2-enoyl carnitine -> l-carnitine + trans-hexadec-2-enoyl-coa  (mitochondrion)
   Genes: Cpt2

298. Carnitine O-Palmitoyltransferase
   l-carnitine + 7z-hexadecenoyl coenzyme a <-> CoA + trans-hexadec-2-enoyl carnitine  (cytosol)
   Genes: Cpt1a or Cpt1c or Cpt1b

299. production of stearoylcarnitine
   l-carnitine + stearoyl-coa (n-c18:0coa) <-> CoA + stearoylcarnitine  (cytosol)
   Genes: Cpt1c or Cpt1b or Cpt1a

300. C180 transport into the mitochondria
   stearoylcarnitine [cytosol] -> stearoylcarnitine [mitochondrion]
   Genes: Slc25a20

301. carnitine O-stearoyl transferase
   CoA + stearoylcarnitine -> l-carnitine + stearoyl-coa (n-c18:0coa)  (mitochondrion)
   Genes: Cpt2

302. transport of Octadecenoyl-CoA into mitochondrial matrix
   l-carnitine + octadecenoyl-coa (n-c18:1coa) <-> CoA + octadecenoyl carnitine  (cytosol)
   Genes: Cpt1c or Cpt1b or Cpt1a

303. C181 transport into the mitochondria
   octadecenoyl carnitine [cytosol] -> octadecenoyl carnitine [mitochondrion]
   Genes: Slc25a20

304. transport of Octadecenoyl-CoA into mitochondrial matrix
   CoA + octadecenoyl carnitine -> l-carnitine + octadecenoyl-coa (n-c18:1coa)  (mitochondrion)
   Genes: Cpt2

305. Beta oxidation fatty acid
   h2o + CoA + NAD+ + FAD + octadecenoyl-coa (n-c18:1coa) -> acetyl-coa + H+ + NADH + FADH2 + 7z-hexadecenoyl coenzyme a  (mitochondrion)
   Genes: (Acadl or Acadvl) and Hadha and Hadhb

306. Long-Chain-Acyl Coenzyme A Dehydrogenase
   FAD + octadecenoyl-coa (n-c18:1coa) -> FADH2 + (2E,9Z)-octadecadienoyl-CoA(4-)  (mitochondrion)
   Genes: Acadl or Acad9

307. Carnitine O-Palmitoyltransferase
   l-carnitine + 13z-octadecenoyl coenzyme a <-> CoA + octadecenoyl carnitine  (cytosol)
   Genes: Cpt1a or Cpt1c or Cpt1b

308. carnitine C20:4 transferase
   c20:4-coa + l-carnitine <-> CoA + c20:4 carnitine  (cytosol)
   Genes: Cpt1c or Cpt1b or Cpt1a

309. arachidonic acid transport into the mitochondria
   c20:4 carnitine [cytosol] -> c20:4 carnitine [mitochondrion]
   Genes: Slc25a20

310. arachidonic acid transport into the mitochondria
   CoA + c20:4 carnitine -> c20:4-coa + l-carnitine  (mitochondrion)
   Genes: Cpt2

311. carnitine C22:6 transferase
   cervonyl coenzyme a + l-carnitine <-> CoA + cervonyl carnitine  (cytosol)
   Genes: Cpt1c or Cpt1b or Cpt1a

312. C226 transport into the mitochondria
   cervonyl carnitine [cytosol] -> cervonyl carnitine [mitochondrion]
   Genes: Slc25a20

313. C226 transport into the mitochondria
   CoA + cervonyl carnitine -> l-carnitine + cervonyl coenzyme a  (mitochondrion)
   Genes: Cpt2

314. acyl-CoA dehydrogenase (n-3,C22:6)
   FAD + cervonyl coenzyme a -> FADH2 + (2E,4Z,7Z,10Z,13Z,16Z,19Z)-docosaheptaenoyl-coenzyme A  (mitochondrion)
   Genes: Acadvl

315. 3-hydroxyacyl-CoA dehydratase (n-3,C22:6)
   h2o + (2E,4Z,7Z,10Z,13Z,16Z,19Z)-docosaheptaenoyl-coenzyme A <-> 3(s)-hydroxy-docosa-7,10,13,16-all-cis-tetraenoyl-coa  (mitochondrion)
   Genes: Hadha

316. 3-hydroxyacyl-CoA dehydrogenase (n-3,C22:6)
   NAD+ + 3(s)-hydroxy-docosa-7,10,13,16-all-cis-tetraenoyl-coa -> H+ + NADH + (7Z,10Z,13Z,16Z)-3-oxodocosatetraenoyl-CoA(4-)  (mitochondrion)
   Genes: Hadha

317. acetyl-CoA C-acyltransferase (n-3,C22:6)
   CoA + (7Z,10Z,13Z,16Z)-3-oxodocosatetraenoyl-CoA(4-) -> acetyl-coa + timnodonyl coenzyme a  (mitochondrion)
   Genes: Acaa2 or Hadhb

318. acyl-coenzyme A thioesterase (n-C22:6CoA)
   h2o + cervonyl coenzyme a -> CoA + H+ + cervonic acid, c22:6 n-3  (mitochondrion)
   Genes: Acot7 or Acot11 or Acot13 or Acot12 or Them4

319. Beta Oxidation of Long Chain Fatty Acid
   10 h2o + 10 CoA + 10 NAD+ + 4 FAD + cervonyl coenzyme a -> 11 acetyl-coa + 10 H+ + 10 NADH + 4 FADH2  (mitochondrion)
   Genes: Acads or Acadm

320. Fatty Acid Beta Oxidation (C22:6->C22:7), Mitochondrial
   FAD + cervonyl coenzyme a -> FADH2 + 2,4,7,10,13,16,19-docosaheptenoyl coenzyme a  (mitochondrion)
   Genes: Acadvl

321. Fatty Acid Beta Oxidation (C22:7->C22:6), Mitochondrial
   H+ + NADPH + 2,4,7,10,13,16,19-docosaheptenoyl coenzyme a -> NADP+ + 3,7,10,13,16,19-docosahexenoyl coenzyme a  (mitochondrion)
   Genes: Decr1

322. Isomerization (C22:6), Mitochondrial
   3,7,10,13,16,19-docosahexenoyl coenzyme a -> (2E,7Z,10Z,13Z,16Z,19Z)-docosahexaenoyl-coenzyme A  (mitochondrion)
   Genes: Eci1

323. Fatty Acid Beta Oxidation (C22:6->C20:5), Mitochondrial
   h2o + CoA + NAD+ + (2E,7Z,10Z,13Z,16Z,19Z)-docosahexaenoyl-coenzyme A -> acetyl-coa + H+ + NADH + (5Z,8Z,11Z,14Z,17Z)-icosapentaenoyl-CoA(4-)  (mitochondrion)
   Genes: Acadvl and Hadha and Hadhb

324. Hydrolysis of 5, 8, 11, 14, 17-Eicosapentenoylcoa to 5, 8, 11, 14, 17-Eicosapentenoic Acid
   h2o + (5Z,8Z,11Z,14Z,17Z)-icosapentaenoyl-CoA(4-) -> CoA + H+ + 5,8,11,14,17-eicosapentenoic acid  (mitochondrion)
   Genes: LOC100753522 or Acot7 or LOC100761464 or Acot13

325. Fatty Acid Beta Oxidation (C20:5->C18:5), Mitochondrial
   h2o + CoA + NAD+ + FAD + (5Z,8Z,11Z,14Z,17Z)-icosapentaenoyl-CoA(4-) -> acetyl-coa + H+ + NADH + FADH2 + (3z,6z,9z,12z,15z)-octadecapentaenoyl-coa (c18:5 fatty acyl-coa, derived from c20:5)  (mitochondrion)
   Genes: Acadvl and Hadha and Hadhb

326. carnitine O-palmitoyltransferase
   l-carnitine + clupanodonyl coa <-> CoA + clupanodonyl carnitine  (cytosol)
   Genes: Cpt1c or Cpt1b or Cpt1a

327. transport into the mitochondria (carnitine)
   clupanodonyl carnitine [cytosol] -> clupanodonyl carnitine [mitochondrion]
   Genes: Slc25a20

328. carnitine transferase
   CoA + clupanodonyl carnitine -> l-carnitine + clupanodonyl coa  (mitochondrion)
   Genes: Cpt2

329. acyl-CoA dehydrogenase (n-3,C22:5)
   FAD + clupanodonyl coa -> FADH2 + 2-trans-7,10,13,16,19-all-cis-docosahexaenoyl-coa  (mitochondrion)
   Genes: Acadvl

330. 3-hydroxyacyl-CoA dehydratase (n-3,C22:5)
   h2o + 2-trans-7,10,13,16,19-all-cis-docosahexaenoyl-coa <-> 3(s)-hydroxy-docosa-7,10,13,16,19-all-cis-pentaenoyl-coa  (mitochondrion)
   Genes: Hadha

331. 3-hydroxyacyl-CoA dehydrogenase (n-3,C22:5)
   NAD+ + 3(s)-hydroxy-docosa-7,10,13,16,19-all-cis-pentaenoyl-coa -> H+ + NADH + 3-oxo-docosa-7,10,13,16,19-all-cis-pentaenoyl-coa  (mitochondrion)
   Genes: Hadha

332. acetyl-CoA C-acyltransferase (n-3,C22:5)
   CoA + 3-oxo-docosa-7,10,13,16,19-all-cis-pentaenoyl-coa -> acetyl-coa + timnodonyl coenzyme a  (mitochondrion)
   Genes: Acaa2 or Hadhb

333. Enoyl Coenzyme A Hydratase
   10 h2o + 10 CoA + 10 NAD+ + 5 FAD + clupanodonyl coa -> 11 acetyl-coa + 10 H+ + 10 NADH + 5 FADH2  (mitochondrion)
   Genes: Hsd17b10 or Acadvl or Acadl or Acadm or Echs1 or Hadhb or Acaa2 or Acad9

334. carnitine O-palmitoyltransferase
   l-carnitine + dihomo-gamma-linolenyl coenzyme a <-> CoA + O-dihomo-gamma-linolenyl-L-carnitine  (cytosol)
   Genes: Cpt1c or Cpt1b or Cpt1a

335. transport into the mitochondria (carnitine)
   O-dihomo-gamma-linolenyl-L-carnitine [cytosol] -> O-dihomo-gamma-linolenyl-L-carnitine [mitochondrion]
   Genes: Slc25a20

336. carnitine fatty-acyl transferase (Dihomo-gamma-linolenyl carnitine)
   CoA + O-dihomo-gamma-linolenyl-L-carnitine -> l-carnitine + dihomo-gamma-linolenyl coenzyme a  (mitochondrion)
   Genes: Cpt2

337. Beta oxidation of fatty acid
   h2o + CoA + NAD+ + FAD + dihomo-gamma-linolenyl coenzyme a -> acetyl-coa + H+ + NADH + FADH2 + gamma-linolenoyl-coa  (mitochondrion)
   Genes: (Acadvl or Acadl) and Hadha and Hadhb

338. acyl-CoA dehydrogenase (n-6,C20:3)
   FAD + dihomo-gamma-linolenyl coenzyme a -> FADH2 + (2E,8Z,11Z,14Z)-icosatetraenoyl-CoA(4-)  (mitochondrion)
   Genes: Acadl or Acadvl or Acad9

339. carnitine O-palmitoyltransferase
   l-carnitine + 4,8 dimethylnonanoyl-coa <-> CoA + 4,8 dimethylnonanoyl carnitine  (cytosol)
   Genes: Cpt1c or Cpt1b or Cpt1a

340. 4,8 dimethylnonanoyl crn transport
   4,8 dimethylnonanoyl carnitine [cytosol] -> 4,8 dimethylnonanoyl carnitine [mitochondrion]
   Genes: Slc25a20

341. carnitine fatty-acyl transferase (4,8 dimethylnonanoyl carnitine)
   CoA + 4,8 dimethylnonanoyl carnitine -> l-carnitine + 4,8 dimethylnonanoyl-coa  (mitochondrion)
   Genes: Cpt2

342. alpha-Methylacyl-CoA racemase (dimethyl-nonanoyl-CoA)
   4,8 dimethylnonanoyl-coa <-> 4(s),8-dimethyl-nonanoyl-coa  (mitochondrion)
   Genes: LOC100758278

343. acyl-CoA dehydrogenase (dimethyl-nonanoyl-CoA)
   FAD + 4(s),8-dimethyl-nonanoyl-coa -> FADH2 + 4(r),8-dimethyl-trans-2-nonenoyl coenzyme a  (mitochondrion)
   Genes: Acadl or Acadvl or Acad9

344. 3-hydroxyacyl-CoA dehydratase (dimethyl-nonanoyl-CoA)
   h2o + 4(r),8-dimethyl-trans-2-nonenoyl coenzyme a <-> 3(s)-hydroxy-4(r),8-dimethyl-nonanoyl-coa  (mitochondrion)
   Genes: Hadha

345. 3-hydroxyacyl-CoA dehydrogenase (dimethyl-nonanoyl-CoA)
   NAD+ + 3(s)-hydroxy-4(r),8-dimethyl-nonanoyl-coa -> H+ + NADH + 3-oxo-4(r),8-dimethyl-nonanoyl-coa  (mitochondrion)
   Genes: Hadha

346. acetyl-CoA C-acyltransferase (dimethyl-nonanoyl-CoA)
   CoA + 3-oxo-4(r),8-dimethyl-nonanoyl-coa -> acetyl-coa + 2,6 dimethylheptanoyl-coa  (mitochondrion)
   Genes: Acaa2 or Hadhb

347. alpha-Methylacyl-CoA racemase (dimethyl-heptanoyl-CoA)
   2,6 dimethylheptanoyl-coa <-> 2(s),6-dimethyl-heptanoyl-coa  (mitochondrion)
   Genes: LOC100758278

348. acyl-CoA dehydrogenase (dimethyl-heptanoyl-CoA)
   FAD + 2(s),6-dimethyl-heptanoyl-coa -> FADH2 + 2,6-dimethyl-trans-2-heptenoyl coenzyme a  (mitochondrion)
   Genes: Acadl or Acadvl or Acad9

349. 3-hydroxyacyl-CoA dehydratase (dimethyl-heptanoyl-CoA)
   h2o + 2,6-dimethyl-trans-2-heptenoyl coenzyme a <-> 3(s)-hydroxy-2(s),6-dimethyl-heptanoyl-coa  (mitochondrion)
   Genes: Hadha

350. 3-hydroxyacyl-CoA dehydrogenase (dimethyl-heptanoyl-CoA)
   NAD+ + 3(s)-hydroxy-2(s),6-dimethyl-heptanoyl-coa -> H+ + NADH + 3-oxo-(2s)-methylisocapryloyl-coa  (mitochondrion)
   Genes: Hadha

351. acetyl-CoA C-acyltransferase (dimethyl-heptanoyl-CoA)
   CoA + 3-oxo-(2s)-methylisocapryloyl-coa -> propanoyl-coa + 4-methyl-pentanoyl-coa  (mitochondrion)
   Genes: Scp2 or Scp2d1

352. acyl-CoA dehydrogenase (methyl-pentanoyl-CoA)
   FAD + 4-methyl-pentanoyl-coa -> FADH2 + 4-methyl-trans-2-pentenoyl coenzyme a  (mitochondrion)
   Genes: Acadl or Acadvl or Acad9

353. 3-hydroxyacyl-CoA dehydratase (methyl-pentanoyl-CoA)
   h2o + 4-methyl-trans-2-pentenoyl coenzyme a <-> 3(s)-hydroxy-4-methyl-pentanoyl-coa  (mitochondrion)
   Genes: Hadha

354. 3-hydroxyacyl-CoA dehydrogenase (methyl-pentanoyl-CoA)
   NAD+ + 3(s)-hydroxy-4-methyl-pentanoyl-coa -> H+ + NADH + 3-oxo-4-methyl-pentanoyl-coa  (mitochondrion)
   Genes: Hadha

355. acetyl-CoA C-acyltransferase (methyl-pentanoyl-CoA)
   CoA + 3-oxo-4-methyl-pentanoyl-coa -> acetyl-coa + isobutyryl-coa  (mitochondrion)
   Genes: Acaa2 or Hadhb

356. RE3186M
   FAD + 4-methyl-pentanoyl coenzyme a <-> FADH2 + 4-methyl-trans-2-pentenoyl coenzyme a  (mitochondrion)
   Genes: Acadm or Acadl or Acadsb or Acad11

357. Enoyl Coenzyme A Hydratase
   h2o + 4-methyl-trans-2-pentenoyl coenzyme a <-> 3(s)-hydroxy-4-methyl-pentanoyl coenzyme a  (mitochondrion)
   Genes: Echs1 or Hadha or Ehhadh

358. 3-Hydroxyacyl Coenzyme A Dehydrogenase
   NAD+ + 3(s)-hydroxy-4-methyl-pentanoyl coenzyme a <-> H+ + NADH + 3-oxo-4-methyl-pentanoyl coenzyme a  (mitochondrion)
   Genes: Hadha or Ehhadh or Hadh or Hsd17b10 or Hadhb

359. Acetyl Coenzyme A C-Acyltransferase
   CoA + 3-oxo-(2s)-methylisocapryloyl coenzyme a <-> propanoyl-coa + 4-methyl-pentanoyl coenzyme a  (mitochondrion)
   Genes: Scp2

360. RE3185M
   FAD + 2(s),6-dimethyl-heptanoyl coenzyme a <-> FADH2 + 2,6-dimethyl-trans-2-heptenoyl coenzyme a  (mitochondrion)
   Genes: Acadm or Acadl or Acadsb or Acad11

361. Enoyl Coenzyme A Hydratase
   h2o + 2,6-dimethyl-trans-2-heptenoyl coenzyme a <-> 3(s)-hydroxy-2(s),6-dimethyl-heptanoyl coenzyme a  (mitochondrion)
   Genes: Echs1 or Hadha or Ehhadh

362. 3-Hydroxyacyl Coenzyme A Dehydrogenase
   NAD+ + 3(s)-hydroxy-2(s),6-dimethyl-heptanoyl coenzyme a <-> H+ + NADH + 3-oxo-(2s)-methylisocapryloyl coenzyme a  (mitochondrion)
   Genes: Hadha or Ehhadh or Hadh or Hsd17b10 or Hadhb

363. 3-Hydroxyacyl Coenzyme A Dehydrogenase
   NAD+ + 3(s)-hydroxy-4(r),8-dimethyl-nonanoyl coenzyme a <-> H+ + NADH + 3-oxo-4(r),8-dimethyl-nonanoyl-coa  (mitochondrion)
   Genes: Hadha or Ehhadh or Hadh or Hsd17b10 or Hadhb

364. RE3184M
   FAD + 4,8 dimethylnonanoyl-coa <-> FADH2 + 4(r),8-dimethyl-trans-2-nonenoyl coenzyme a  (mitochondrion)
   Genes: Acadm or Acadl or Acadsb or Acad11

365. Enoyl Coenzyme A Hydratase
   h2o + 4(r),8-dimethyl-trans-2-nonenoyl coenzyme a <-> 3(s)-hydroxy-4(r),8-dimethyl-nonanoyl coenzyme a  (mitochondrion)
   Genes: Echs1 or Hadha or Ehhadh

366. Beta oxidation of long chain fatty acid
   h2o + CoA + NAD+ + FAD + 4,8 dimethylnonanoyl-coa -> acetyl-coa + H+ + NADH + FADH2 + 2,6 dimethylheptanoyl-coa  (mitochondrion)
   Genes: Acadm or Acadl or (Acadvl and Hadha and Hadhb and Decr1 and Eci1) or LOC100773350 or Eci2

367. Medium-Chain Acyl Coenzyme A Dehydrogenase
   FAD + 4,8 dimethylnonanoyl-coa -> 2 H+ + FADH2 + 4(r),8-dimethyl-trans-2-nonenoyl coenzyme a  (mitochondrion)
   Genes: Acadl or Acadm

368. carnitine O-palmitoyltransferase
   l-carnitine + eicosatetranoyl coenzyme a <-> CoA + eicosatetranoyl carnitine  (cytosol)
   Genes: Cpt1c or Cpt1b or Cpt1a

369. transport into the mitochondria (carnitine)
   eicosatetranoyl carnitine [cytosol] -> eicosatetranoyl carnitine [mitochondrion]
   Genes: Slc25a20